One subsystem of Path2Models BMID000000142731, a genome-scale metabolic model of Helicobacter pylori (strain India7): 2 reactions and 1 gene.
The model assigns no subsystems; reactions are grouped by the KEGG pathway of their KEGG reaction, so a group may be only a fragment of its pathway. Arrows are two-way because the pipeline did not curate directions.

- 2-oxoglutarate + L-tyrosine zwitterion ⇌ 3-(4-hydroxyphenyl)pyruvate + L-glutamate in the intracellular. L-tyrosine:2-oxoglutarate aminotransferase (EC 2.6.1.1, 2.6.1.5, 2.6.1.57, 2.6.1.9), encoded by HPIN_03280. KEGG R00734.
- H(+) + H2O + dioxygen + L-tyrosine zwitterion ⇌ H(+) + NH4(+) + 3-(4-hydroxyphenyl)pyruvate + hydrogen peroxide in the intracellular. L-Tyrosine:oxygen oxidoreductase (deaminating) (EC 1.4.3.2), encoded by HPIN_03280. KEGG R00729.

Subsystem: Isoquinoline alkaloid biosynthesis